Folate biosynthesis - Mycobacterium tuberculosis variant bovis BCG Tokyo 172
KEGG pathway mbt00790
Organism: Mycobacterium tuberculosis variant bovis BCG Tokyo 172 (Prokaryotes > Bacteria > Actinomycetota > Mycobacterium)
The steps and any description are KEGG's general ones. This genome's genes are matched to them by orthology.
Class: Metabolism > Metabolism of cofactors and vitamins

[Tetrahydrofolate biosynthesis, GTP => THF (module M00126, partly present)]
Step 1: GTP => Formamidopyrimidine nucleoside triphosphate. GTP + H2O <=> Formamidopyrimidine nucleoside triphosphate (R00428, EC 3.5.4.16). Catalysed by GTP cyclohydrolase IA: folE (JTY_3674).
Step 2: Formamidopyrimidine nucleoside triphosphate => 2,5-Diaminopyrimidine nucleoside triphosphate. Formamidopyrimidine nucleoside triphosphate + H2O <=> 2,5-Diaminopyrimidine nucleoside triphosphate + Formate (R05046, EC 3.5.4.16). Catalysed by GTP cyclohydrolase IA: folE.
Step 3: 2,5-Diaminopyrimidine nucleoside triphosphate <=> 2,5-Diamino-6-(5'-triphosphoryl-3',4'-trihydroxy-2'-oxopentyl)-amino-4-oxopyrimidine (R05048, EC 3.5.4.16). Catalysed by GTP cyclohydrolase IA: folE.
Step 4: 2,5-Diamino-6-(5'-triphosphoryl-3',4'-trihydroxy-2'-oxopentyl)-amino-4-oxopyrimidine => 7,8-Dihydroneopterin 3'-triphosphate. 7,8-Dihydroneopterin 3'-triphosphate + H2O <=> 2,5-Diamino-6-(5'-triphosphoryl-3',4'-trihydroxy-2'-oxopentyl)-amino-4-oxopyrimidine (R04639, EC 3.5.4.16). Catalysed by GTP cyclohydrolase IA: folE.
Step 5: 7,8-Dihydroneopterin 3'-triphosphate => Dihydroneopterin phosphate. Reaction R04638. No gene is listed for this step.
Step 6: Dihydroneopterin phosphate => 7,8-Dihydroneopterin. Reaction R04621. No gene is listed for this step.
Step 7: 7,8-Dihydroneopterin => 6-(Hydroxymethyl)-7,8-dihydropterin. 7,8-Dihydroneopterin <=> Glycolaldehyde + 6-(Hydroxymethyl)-7,8-dihydropterin (R03504, EC 4.1.2.25). Catalysed by 7,8-dihydroneopterin aldolase/epimerase/oxygenase: folB (JTY_3672).
Step 8: 6-(Hydroxymethyl)-7,8-dihydropterin => 6-Hydroxymethyl-7,8-dihydropterin diphosphate. ATP + 6-(Hydroxymethyl)-7,8-dihydropterin <=> AMP + 6-Hydroxymethyl-7,8-dihydropterin diphosphate (R03503, EC 2.7.6.3). Catalysed by 2-amino-4-hydroxy-6-hydroxymethyldihydropteridine diphosphokinase: folK (JTY_3671).
Step 9: From the product of step 7: 6-(Hydroxymethyl)-7,8-dihydropterin => Dihydropteroate. 6-(Hydroxymethyl)-7,8-dihydropterin + 4-Aminobenzoate <=> Dihydropteroate + H2O (R03066, EC 2.5.1.15). Catalysed by dihydropteroate synthase: folP1 (JTY_3673).
Step 10: From the product of step 8: 6-Hydroxymethyl-7,8-dihydropterin diphosphate => Dihydropteroate. 6-Hydroxymethyl-7,8-dihydropterin diphosphate + 4-Aminobenzoate <=> Diphosphate + Dihydropteroate (R03067, EC 2.5.1.15). Catalysed by dihydropteroate synthase: folP1.
Step 11: Dihydropteroate => Dihydrofolate. ATP + Dihydropteroate + L-Glutamate <=> ADP + Orthophosphate + Dihydrofolate (R02237, EC 6.3.2.12, 6.3.2.17). Catalysed by dihydrofolate synthase / folylpolyglutamate synthase: folC (JTY_2461).
Step 12: Dihydrofolate <=> Tetrahydrofolate. Tetrahydrofolate + NAD+ <=> Dihydrofolate + NADH + H+ (R00936, EC 1.5.1.3). Catalysed by dihydrofolate reductase: dfrA (JTY_2774). Alternatively: Tetrahydrofolate + NADP+ <=> Dihydrofolate + NADPH + H+ (R00939, EC 1.5.1.3). Catalysed by dihydrofolate reductase: dfrA.

[Molybdenum cofactor biosynthesis, GTP => molybdenum cofactor (module M00880, partly present)]
Step 1: GTP => (8S)-3',8-Cyclo-7,8-dihydroguanosine 5'-triphosphate. GTP + S-Adenosyl-L-methionine + Reduced acceptor <=> (8S)-3',8-Cyclo-7,8-dihydroguanosine 5'-triphosphate + 5'-Deoxyadenosine + L-Methionine + Acceptor (R09394, EC 4.1.99.22). Catalysed by GTP 3',8-cyclase: moaA (JTY_0891), moaA1 (JTY_3129), moaA3 (JTY_3392).
Step 2: (8S)-3',8-Cyclo-7,8-dihydroguanosine 5'-triphosphate => Precursor Z. (8S)-3',8-Cyclo-7,8-dihydroguanosine 5'-triphosphate + H2O <=> Precursor Z + Diphosphate (R11372, EC 4.6.1.17). Catalysed by cyclic pyranopterin monophosphate synthase: moaC2 (JTY_0886), moaC (JTY_3131), moaC (JTY_3390).
Step 3: Precursor Z => Molybdopterin. Precursor Z + 2 Thiocarboxy-[sulfur-carrier protein] <=> Molybdopterin + 2 Sulfur-carrier protein (R09395, EC 2.8.1.12). Catalysed by molybdopterin synthase catalytic subunit: moaE2 (JTY_0888); MoaE-MoaD fusion protein: moaX (JTY_3389).
Step 4: Molybdopterin => Adenylated molybdopterin. Reaction R09726. No gene is listed for this step.
Step 5: Adenylated molybdopterin => Molybdoenzyme molybdenum cofactor. Adenylated molybdopterin + Molybdate <=> Molybdoenzyme molybdenum cofactor + AMP + H2O (R09735, EC 2.10.1.1). Catalysed by molybdopterin molybdotransferase: moeA2 (JTY_0447), moeA1 (JTY_1021).

[Further reactions]
GTP => 2,5-Diamino-6-(5-phospho-D-ribosylamino)pyrimidin-4(3H)-one. GTP + 4 H2O <=> Formate + 2,5-Diamino-6-(5-phospho-D-ribosylamino)pyrimidin-4(3H)-one + 2 Orthophosphate (R00425, EC 3.5.4.25). Catalysed by 3,4-dihydroxy 2-butanone 4-phosphate synthase / GTP cyclohydrolase II: ribA2 (JTY_1451), ribA1 (JTY_1963).
7,8-Dihydroneopterin => 7,8-Dihydroxanthopterin. 7,8-Dihydroneopterin + Oxygen <=> 7,8-Dihydroxanthopterin + Formate + Glycolaldehyde (R11037, EC 1.13.11.81). Catalysed by 7,8-dihydroneopterin aldolase/epimerase/oxygenase: folB.
7,8-Dihydroneopterin <=> 7,8-Dihydromonapterin (R11073, EC 5.1.99.8). Catalysed by 7,8-dihydroneopterin aldolase/epimerase/oxygenase: folB.
Dihydrofolate <=> Folate. Dihydrofolate + NAD+ <=> Folate + NADH + H+ (R02235, EC 1.5.1.3). Catalysed by dihydrofolate reductase: dfrA.
Folate => Tetrahydrofolate. Tetrahydrofolate + 2 NAD+ <=> Folate + 2 NADH + 2 H+ (R00937, EC 1.5.1.3). Catalysed by dihydrofolate reductase: dfrA.
Tetrahydrofolate <=> THF-L-glutamate. ATP + Tetrahydrofolate + L-Glutamate <=> ADP + Orthophosphate + THF-L-glutamate (R00942, EC 6.3.2.17). Catalysed by dihydrofolate synthase / folylpolyglutamate synthase: folC.
Folate => Tetrahydrofolate. Tetrahydrofolate + 2 NADP+ <=> Folate + 2 NADPH + 2 H+ (R00940, EC 1.5.1.3). Catalysed by dihydrofolate reductase: dfrA.
Dihydrofolate <=> Folate. Dihydrofolate + NADP+ <=> Folate + NADPH + H+ (R02236, EC 1.5.1.3). Catalysed by dihydrofolate reductase: dfrA.
4a-Hydroxytetrahydrobiopterin => Dihydrobiopterin. 4a-Hydroxytetrahydrobiopterin <=> Dihydrobiopterin + H2O (R04734, EC 4.2.1.96). Catalysed by 4a-hydroxytetrahydrobiopterin dehydratase: phhB (JTY_1194), moaB1 (JTY_3130), moaB3 (JTY_3391).
7,8-Dihydrobiopterin => Tetrahydrobiopterin. Tetrahydrobiopterin + NADP+ <=> 7,8-Dihydrobiopterin + NADPH + H+ (R11765, EC 1.5.1.3). Catalysed by dihydrofolate reductase: dfrA.
Molybdoenzyme molybdenum cofactor => Guanylyl molybdenum cofactor. Molybdoenzyme molybdenum cofactor + GTP <=> Guanylyl molybdenum cofactor + Diphosphate (R11581, EC 2.7.7.77). Catalysed by molybdenum cofactor guanylyltransferase: mobA (JTY_2467).
Molybdoenzyme molybdenum cofactor => Cytidylyl molybdenum cofactor. Molybdoenzyme molybdenum cofactor + CTP <=> Cytidylyl molybdenum cofactor + Diphosphate (R11582, EC 2.7.7.76). Catalysed by molybdenum cofactor cytidylyltransferase: JTY_0379.
Chorismate => 4-Amino-4-deoxychorismate. Chorismate + L-Glutamine <=> 4-Amino-4-deoxychorismate + L-Glutamate (R01716, EC 2.6.1.85). Catalysed by para-aminobenzoate synthetase component II: trpG (JTY_0013); para-aminobenzoate synthetase component I: pabB (JTY_1034).
4-Amino-4-deoxychorismate => 4-Aminobenzoate. 4-Amino-4-deoxychorismate <=> 4-Aminobenzoate + Pyruvate (R05553, EC 4.1.3.38). Catalysed by 4-amino-4-deoxychorismate lyase: JTY_0834.
THF-polyglutamate <=> THF-polyglutamate. ATP + THF-polyglutamate(n) + L-Glutamate <=> ADP + Orthophosphate + THF-polyglutamate(n+1) (R04241, EC 6.3.2.17). Catalysed by dihydrofolate synthase / folylpolyglutamate synthase: folC.

[Compounds on the reference map, across all species]
GTP; Tetrahydrofolate; 5-Phospho-alpha-D-ribose 1-diphosphate; 4-Hydroxybenzoate; Chorismate; Glycolaldehyde; Dihydrobiopterin; Tetrahydrobiopterin; Dihydrofolate; Folate; 4-Aminobenzoate; Sepiapterin; Dihydropteroate; 5,6,7,8-Tetrahydromethanopterin; 6-(Hydroxymethyl)-7,8-dihydropterin; 2,5-Diamino-6-(5-phospho-D-ribosylamino)pyrimidin-4(3H)-one; Pyrimidodiazepine; 7,8-Dihydrobiopterin; THF-polyglutamate; 6-Pyruvoyltetrahydropterin; 6-Lactoyl-5,6,7,8-tetrahydropterin; 6-Hydroxymethyl-7,8-dihydropterin diphosphate; 7,8-Dihydroneopterin; 7,8-Dihydroneopterin 3'-triphosphate; Formamidopyrimidine nucleoside triphosphate; 2,5-Diaminopyrimidine nucleoside triphosphate; Molybdopterin; Dihydroneopterin phosphate; Neopterin; 7,8-Dihydromethanopterin; 2,5-Diamino-6-(5'-triphosphoryl-3',4'-trihydroxy-2'-oxopentyl)-amino-4-oxopyrimidine; Biopterin; THF-L-glutamate; 4-Amino-4-deoxychorismate; 4a-Hydroxytetrahydrobiopterin; 7-Cyano-7-carbaguanine; 7-Aminomethyl-7-carbaguanine; Molybdoenzyme molybdenum cofactor; Precursor Z; Tetrahydrosarcinapterin; Adenylated molybdopterin; Guanylyl molybdenum cofactor; 6-Carboxy-5,6,7,8-tetrahydropterin; 7-Carboxy-7-carbaguanine; L-threo-Tetrahydrobiopterin; 4-(beta-D-Ribofuranosyl)aniline 5'-phosphate; N-[(7,8-Dihydropterin-6-yl)methyl]-4-(beta-D-ribofuranosyl)aniline 5'-phosphate; 7,8-Dihydroneopterin 2'-phosphate; 7,8-Dihydroneopterin 2',3'-cyclic phosphate; 5,6,7,8-Tetrahydromonapterin; 7,8-Dihydromonapterin; 7,8-Dihydroxanthopterin; 7,8-Dihydromonapterin 3'-triphosphate; 4-(beta-D-Ribofuranosyl)phenol 5'-phosphate; (8S)-3',8-Cyclo-7,8-dihydroguanosine 5'-triphosphate; Cytidylyl molybdenum cofactor; Thio-molybdenum cofactor; 6-(1'-Hydroxy-2'-oxopropyl)-tetrahydropterin

[Related pathways]
Purine metabolism; Benzoate degradation; Phenylalanine, tyrosine and tryptophan biosynthesis; One carbon pool by folate; Methane metabolism
